786_O_Zielinski_2017_core (PhysiCelldFBA/dfba_sbml_models): Steroid biosynthesis
Organism: Homo sapiens
6 reactions and 7 genes.
The model file names no subsystems; reactions are grouped by the subsystem or pathway that their identifiers have in BiGG, VMH, KEGG or MetaCyc, so a group may be only a fragment of its pathway.

- 2 H+ + Hydroxymethylglutaryl-CoA + 2 Nicotinamide adenine dinucleotide phosphate - reduced → Coenzyme A + (R)-Mevalonate + 2 Nicotinamide adenine dinucleotide phosphate in the peroxisome. Hydroxymethylglutaryl CoA reductase (ir) (EC 1.1.1.34), encoded by HMGCR.
- ATP + (R)-Mevalonate → (R)-5-Phosphomevalonate + ADP + H+ in the peroxisome. mevalonate kinase (atp) (EC 2.7.1.36), encoded by MVK.
- (R)-5-Phosphomevalonate + ATP → (R)-5-Diphosphomevalonate + ADP in the peroxisome. phosphomevalonate kinase (EC 2.7.4.2), encoded by PMVK.
- (R)-5-Diphosphomevalonate + ATP → ADP + CO2 + Isopentenyl diphosphate + Phosphate in the peroxisome. diphosphomevalonate decarboxylase (EC 4.1.1.33), encoded by MVD.
- Isopentenyl diphosphate ⇌ Dimethylallyl diphosphate in the peroxisome. isopentenyl-diphosphate D-isomerase (EC 5.3.3.2), encoded by IDI1 or IDI2.
- (S)-Squalene-2,3-epoxide → Lanosterol in the endoplasmic reticulum. lanosterol synthase (EC 5.4.99.7), encoded by LSS.

Genes: MVD, HMGCR, IDI1, IDI2, LSS, MVK, PMVK